Galactose metabolism in Escherichia coli KTE126
Subsystem of AGORA2 Escherichia coli KTE126, a genome-scale metabolic model of Escherichia coli KTE126, version 2.01. It holds 15 reactions and 24 genes.

1. galactose-6-phosphate isomerase, EC 5.3.1.26
   6-Phospho-D-galactose ⇌ D-Tagatose 6-phosphate  (cytosol)
   Genes: WP_000151734.1 or A1YC_RS20955

2. Galactitol-1-phosphate dehydrogenase, EC 1.1.1.251
   Galactitol 1-phosphate + NAD+ ⇌ H+ + NADH + D-Tagatose 6-phosphate  (cytosol)
   Genes: (A1YC_RS07110 or WP_000844231.1) or (WP_000844231.1 or A1YC_RS07110)

3. galactonate dehydratase, EC 4.2.1.6
   D-Galactonate → 2-Dehydro-3-deoxy-D-galactonate + H2O  (cytosol)
   Genes: A1YC_RS02785 or A1YC_RS02785

4. 2-dehydro-3-deoxygalactonokinase, EC 2.7.1.58
   2-Dehydro-3-deoxy-D-galactonate + ATP → 2-Dehydro-3-deoxy-D-galactonate 6-phosphate + ADP + H+  (cytosol)
   Genes: WP_001525972.1 or A1YC_RS01400

5. 2-dehydro-3-deoxy-6-phosphogalactonate aldolase, EC 4.1.2.21
   2-Dehydro-3-deoxy-D-galactonate 6-phosphate ⇌ Glyceraldehyde 3-phosphate + Pyruvate  (cytosol)
   Genes: (A1YC_RS01405 or A1YC_RS02780) or A1YC_RS18940

6. Tagatose-bisphosphate aldolase, EC 4.1.2.40
   D-Tagatose 1,6-biphosphate ⇌ Dihydroxyacetone phosphate + Glyceraldehyde 3-phosphate  (cytosol)
   Genes: A1YC_RS19300

7. galactitol-1-phosphate:NAD+ oxidoreductase
   Galactitol 1-phosphate + NAD+ ⇌ L-Tagatose 6-phosphate + NADH  (cytosol)
   Genes: WP_000844231.1 or A1YC_RS07110

8. 3-Ketolactose galactohydrolase
   3-Ketolactose + H2O ⇌ 3-Keto-beta-D-galactose + beta D-glucose  (cytosol)
   Genes: A1YC_RS15840 or WP_001552501.1

9. b-galactosidase, EC 3.2.1.23
   H2O + Lactose → D-Galactose + D-glucose  (cytosol)
   Genes: (A1YC_RS15840 or WP_001552501.1) or (WP_001552501.1 or A1YC_RS15840)

10. Galactokinase, EC 2.7.1.6
   ATP + D-Galactose → ADP + D-galactopyranose 1-phosphate + H+  (cytosol)
   Genes: A1YC_RS14150 or WP_000053415.1

11. Galactose-1-Phosphate Uridylyltransferase, EC 2.7.7.10, 2.7.7.64
   D-galactopyranose 1-phosphate + H+ + UTP ⇌ Diphosphate + UDP-D-galactose(2-)  (cytosol)
   Genes: WP_001552602.1 or A1YC_RS14145

12. UDPglucose 4-Epimerase, EC 5.1.3.2
   UDPglucose ⇌ UDP-D-galactose(2-)  (cytosol)
   Genes: A1YC_RS14140 or WP_001265446.1

13. UDPglucose-Hexose-1-Phosphate Uridylyltransferase, EC 2.7.7.12
   D-galactopyranose 1-phosphate + UDPglucose ⇌ D-Glucose 1-phosphate + UDP-D-galactose(2-)  (cytosol)

14. UTP-Glucose-1-Phosphate Uridylyltransferase, EC 2.7.7.9
   D-Glucose 1-phosphate + H+ + UTP ⇌ Diphosphate + UDPglucose  (cytosol)
   Genes: A1YC_RS11210 or WP_000718995.1 or WP_000183060.1 or A1YC_RS07340

15. 1,4-Lactone hydroxyacylhydrolase
   1,4-Lactone + H2O ⇌ 4-Hydroxyacid + H+  (cytosol)
   Genes: WP_000635534.1

Genes: WP_001525972.1, A1YC_RS01400, A1YC_RS01405, A1YC_RS02780, A1YC_RS18940, WP_000151734.1, A1YC_RS20955, A1YC_RS02785, A1YC_RS14150, WP_000053415.1, WP_001552602.1, A1YC_RS14145, A1YC_RS11210, WP_000718995.1, WP_000183060.1, A1YC_RS07340, A1YC_RS07110, WP_000844231.1, A1YC_RS15840, WP_001552501.1, WP_000635534.1, A1YC_RS19300, A1YC_RS14140, WP_001265446.1